729.347 (emmamglass/PATHGENN): Selenocompound metabolism
Organism: Parahaemophilus parainfluenzae
9 reactions and 22 genes.
The model file names no subsystems; reactions are grouped by the subsystem or pathway that their identifiers have in BiGG, VMH, KEGG or MetaCyc, so a group may be only a fragment of its pathway.
Identifiers like hpr:PARA_12220 are KEGG genes, often of other species, which seem to stand in for this genome's matching genes.

reaction | equation | compartment | EC | gene rule | PMID
O-phosphorylhomoserine phosphate-lyase (adding selenocysteine) | Selenocysteine + O-Phosphorylhomoserine ⇌ Selenocystathionine + Phosphate | cytosol | 2.5.1.48 | hpr:PARA_12220 | -
Selenocystathionine L-homocysteine-lyase (deaminating) | H2O + Selenocystathionine ⇌ NH3 + Pyruvate + Selenohomocysteine | cytosol | 4.4.1.8 | hpr:PARA_13240 or hiz:R2866_1292 | -
5-methyltetrahydropteroyltri-L-glutamate:L-selenohomocysteine Se-methyltransferase | Selenohomocysteine + 5-Methyltetrahydropteroyltri-L-glutamate ⇌ Selenomethionine + Tetrahydropteroyltri-L-glutamate | cytosol | 2.1.1.13, 2.1.1.14 | hpr:PARA_18240 or hpr:PARA_16260 or daa:AKL17_2636 or hpr:PARA_09720 | -
Selenomethionine methanethiol-lyase (deaminating) | Selenomethionine + H2O ⇌ Methaneselenol + NH3 + 2-Oxobutyrate | cytosol | 4.4.1.1, 4.4.1.11 | cbi:CLJ_B0032 | -
methaneselenol:NADP+ oxidoreductase | Methylselenic acid + 2 NADPH + 3 H+ ⇌ Methaneselenol + 2 H2O + 2 NADP | cytosol | 1.8.1.9 | sali:L593_11230 or hpr:PARA_12780 or goq:ACH46_10195 or halr:EFA46_010485 | -
ATP:selenate adenylyltransferase | Selenate + ATP ⇌ Adenylylselenate + PPi | cytosol | 2.7.7.4 | vta:A2771 or rpe:RPE_1761 or alus:STSP2_00020 or pla:Plav_3064 or nio:NITINOP_1277 or mph:MLP_23340 or gbm:Gbem_1629 | -
Hydrogen selenide:NADP+ oxidoreductase | 3 NADPH + 4 H+ + Selenite ⇌ 3 H2O + 3 NADP + Selenide | cytosol | 1.8.1.-, 1.8.1.9 | sali:L593_11230 or hpr:PARA_12780 or goq:ACH46_10195 or halr:EFA46_010485 | -
Selenide,Water Dikinase | H2O + ATP + Selenide ⇌ Phosphate + AMP + H+ + Selenophosphate | cytosol | 2.7.9.3 | hpr:PARA_00030 or app:CAP2UW1_1594 | -
Selenocysteine synthase | Selenophosphate + L-Seryl-tRNA(Sec) ⇌ L-Selenocysteinyl-tRNA(Sec) + Phosphate + 2 H+ | cytosol | 2.9.1.1 | hpr:PARA_04550 | -

Genes: hpr:PARA_18240, hpr:PARA_16260, daa:AKL17_2636, hpr:PARA_09720, hpr:PARA_12220, vta:A2771, rpe:RPE_1761, alus:STSP2_00020, pla:Plav_3064, nio:NITINOP_1277, mph:MLP_23340, gbm:Gbem_1629, hpr:PARA_04550, sali:L593_11230, hpr:PARA_12780, goq:ACH46_10195, halr:EFA46_010485, hpr:PARA_00030, app:CAP2UW1_1594, hpr:PARA_13240, hiz:R2866_1292, cbi:CLJ_B0032